blankName (saracardoso/Metabolic_Models): Lysine metabolism
Organism: Homo sapiens
37 reactions and 46 genes.

- 2-oxoadipate + CoA + NAD+ → CO2 + glutaryl-CoA + NADH in the mitochondria. MAR04239 (EC 1.2.4.2), encoded by DLD and OGDH and DLST. PMID 10676873.
- FAD + glutaryl-CoA → FADH2 + Trans-Delta-2-Glutaryl Coenzyme A in the mitochondria. Acyl Coenzyme A Dehydrogenase for Glutaryl Coenzyme A, Forming Trans-Delta-2-Glutaryl Coenzyme A, no gene assigned. PMID 16573641, 18348873, 16111821.
- H2O + Trans-Delta-2-Glutaryl Coenzyme A → 3-Hydroxy-Glutaryl Coenzyme A in the mitochondria. Acyl Coenzyme A Dehydrogenase for Glutaryl Coenzyme A, Forming 3-Hydroxy-Glutaryl Coenzyme A, no gene assigned. PMID 16573641, 18348873, 16111821.
- H2O + 3-Hydroxy-Glutaryl Coenzyme A → CoA + H+ + 3-Hydroxy-Glutarate in the mitochondria. Formation of 3-Hydroxy-Glutarate, no gene assigned. PMID 16573641, 18348873, 16111821.
- FAD + glutaryl-CoA → FADH2 + Glutaconyl Coenzyme A in the mitochondria. Formation of Glutaconyl Coenzyme A, no gene assigned. PMID 16573641, 18348873, 16111821, 15922108. Closed in the default model.
- H2O + Glutaconyl Coenzyme A → CoA + H+ + Glutaconate in the mitochondria. Formation of Glutaconic Acid, no gene assigned. PMID 16573641, 18348873, 16111821, 15922108. Closed in the default model.
- 2-oxoadipate + glutamate ⇌ AKG + L-2-aminoadipate in the cytosol. MAR04596 (EC 2.6.1.39), encoded by AADAT. PMID 8087205.
- AKG + N6,N6,N6-trimethyl-L-lysine + O2 → 3-hydroxy-N6,N6,N6-trimethyl-L-lysine + CO2 + succinate in the cytosol. MAR06979 (EC 1.14.11.8), encoded by TMLHE.
- 3-hydroxy-N6,N6,N6-trimethyl-L-lysine + H+ → 4-trimethylammoniobutanal + glycine in the cytosol. MAR06980 (EC 2.1.2.1), encoded by SHMT2.
- 4-trimethylammoniobutanal + H2O + NAD+ → gamma-butyrobetaine + 2 H+ + NADH in the cytosol. MAR06981 (EC 1.2.1.47), encoded by ALDH9A1.
- AKG + gamma-butyrobetaine + O2 → CO2 + L-carnitine + succinate in the cytosol. MAR06982 (EC 1.4.11.1), encoded by BBOX1. Closed in the default model.
- 2-oxoadipate + H+ + lipoamide → CO2 + S-glutaryldihydrolipoamide in the mitochondria. MAR04599 (EC 1.2.4.2), encoded by OGDH or DHTKD1 or OGDHL. PMID 10676873.
- CoA + S-glutaryldihydrolipoamide → dihydrolipoamide + glutaryl-CoA in the mitochondria. MAR06415 (EC 2.3.1.61), encoded by DLST. PMID 9620315.
- 1-piperideine-6-carboxylate + H+ + H2O → 2-aminoadipate 6-semialdehyde in the cytosol. MAR04740 (EC 1.14.17.1), no gene assigned. PMID 3443096, 3443096, 7759508, 7759508, 9763470, 3443096, 7759508, 3443096, 9763470, 7759508, 3443096, 9763470, 7759508, 9763470, 3443096, 9763470, 7759508, 3443096, 3443096, 9763470, 7759508, 9763470, 7759508, 3443096, 9763470, 7759508, 3443096, 9763470, 7759508, 9763470. Closed in the default model.
- 2-aminoadipate 6-semialdehyde + H2O + NAD+ → 2 H+ + L-2-aminoadipate + NADH in the cytosol. MAR04737 (EC 1.2.1.31), encoded by ALDH7A1. PMID 2160277.
- H2O + lysine + O2 → 6-amino-2-oxohexanoate + H+ + H2O2 + NH3 in the peroxisome. MAR08017, no gene assigned.
- 6-amino-2-oxohexanoate → delta1-piperideine-2-carboxylate + H2O in the peroxisome. MAR08018, no gene assigned.
- delta1-piperideine-2-carboxylate + H+ + NADH → L-pipecolate + NAD+ in the peroxisome. MAR08019, no gene assigned.
- L-pipecolate + O2 → 1-piperideine-6-carboxylate + H+ + H2O2 in the peroxisome. MAR08021 (EC 1.5.3.1, 1.5.3.7), encoded by PIPOX. Closed in the default model.
- [protein]-L-lysine + SAM → H+ + histone-N6-methyl-L-lysine + SAH in the nucleus. MAR08025 (EC 2.1.1.43), encoded by (KMT2C and KMT2B) or (KMT2C and KMT2D) or KMT2E or SETD1A or SUV39H1 or DOT1L or EZH2 or EZH1 or NSD2 or KMT5B or ASH1L or KMT2A or KMT5C or SETDB2 or SETD1B or SETDB1 or SETD7 or NSD3 or SUV39H2 or NSD1 or SETMAR or EHMT1 or SETD2 or KMT5A or EHMT2.
- histone-N6-methyl-L-lysine + SAM → [protein]-N6,N6-dimethyl-L-lysine + H+ + SAH in the nucleus. MAR08026 (EC 2.1.1.43), encoded by (KMT2C and KMT2B) or (KMT2C and KMT2D) or KMT2E or SETD1A or SUV39H1 or DOT1L or EZH2 or EZH1 or NSD2 or KMT5B or ASH1L or KMT2A or KMT5C or SETDB2 or SETD1B or SETDB1 or SETD7 or NSD3 or SUV39H2 or NSD1 or SETMAR or EHMT1 or SETD2 or KMT5A or EHMT2.
- [protein]-N6,N6-dimethyl-L-lysine + SAM → [protein]-N6,N6,N6-trimethyl-L-lysine + H+ + SAH in the nucleus. MAR08027 (EC 2.1.1.43), encoded by (KMT2C and KMT2B) or (KMT2C and KMT2D) or KMT2E or SETD1A or SUV39H1 or DOT1L or EZH2 or EZH1 or NSD2 or KMT5B or ASH1L or KMT2A or KMT5C or SETDB2 or SETD1B or SETDB1 or SETD7 or NSD3 or SUV39H2 or NSD1 or SETMAR or EHMT1 or SETD2 or KMT5A or EHMT2.
- [protein]-N6,N6,N6-trimethyl-L-lysine + H2O → H+ + N6,N6,N6-trimethyl-L-lysine + [protein] in the endoplasmic reticulum. MAR08029 (EC 3.4.21.89, 3.4.-.-), encoded by SPCS1 and SPCS2 and SPCS3 and SEC11A and SEC11C.
- 2-oxoadipate + H+ + NADH → NAD+ + 2-Hydroxyadipic Acid in the cytosol. Hydroxylation of 2-Oxoadipate (EC 1.1.1.172), no gene assigned. PMID 21962087. Closed in the default model.
- H2O + Acetyl-L-Lysine → acetate + lysine in the cytosol. Hydrolysis of Acetyl-Lysine (EC 3.5.1.17), no gene assigned. PMID 21962087. Closed in the default model.
- [protein] + lysine → [protein]-L-lysine + H2O in the cytosol. MAR06974, no gene assigned. Closed in the default model.
- [protein]-L-lysine + SAM → [protein]-N6-methyl-L-lysine + H+ + SAH in the cytosol. MAR06975 (EC 2.1.1.43), encoded by (KMT2C and KMT2B) or (KMT2C and KMT2D) or KMT2E or SETD1A or SUV39H1 or DOT1L or NSD2 or KMT5B or ASH1L or KMT2A or KMT5C or SETDB2 or SETD1B or SETDB1 or SETD7 or NSD3 or SUV39H2 or NSD1 or SETMAR or EHMT1 or SETD2 or KMT5A or SMYD3 or EHMT2.
- [protein]-N6-methyl-L-lysine + SAM → [protein]-N6,N6-dimethyl-L-lysine + H+ + SAH in the cytosol. MAR06976 (EC 2.1.1.43), encoded by (KMT2C and KMT2B) or (KMT2C and KMT2D) or KMT2E or SETD1A or SUV39H1 or DOT1L or NSD2 or KMT5B or ASH1L or KMT2A or KMT5C or SETDB2 or SETD1B or SETDB1 or SETD7 or NSD3 or SUV39H2 or NSD1 or SETMAR or EHMT1 or SETD2 or KMT5A or SMYD3 or EHMT2.
- [protein]-N6,N6-dimethyl-L-lysine + SAM → [protein]-N6,N6,N6-trimethyl-L-lysine + H+ + SAH in the cytosol. MAR06977 (EC 2.1.1.43), encoded by (KMT2C and KMT2B) or (KMT2C and KMT2D) or KMT2E or SETD1A or SUV39H1 or DOT1L or NSD2 or KMT5B or ASH1L or KMT2A or KMT5C or SETDB2 or SETD1B or SETDB1 or SETD7 or NSD3 or SUV39H2 or NSD1 or SETMAR or EHMT1 or SETD2 or KMT5A or SMYD3 or EHMT2.
- [protein]-N6,N6,N6-trimethyl-L-lysine + H2O → [protein] + H+ + N6,N6,N6-trimethyl-L-lysine in the cytosol. MAR06978 (EC 3.4.21.89, 3.4.-.-), encoded by SPCS1 and SPCS2 and SPCS3 and SEC11A and SEC11C.
- carbamoyl-phosphate + lysine ⇌ H+ + Pi + Homocitrulline in the cytosol. Formation of Homocitrulline (EC 2.1.3.8), no gene assigned. PMID 21962087.
- acetyl-CoA + lysine → CoA + H+ + Acetyl-L-Lysine in the mitochondria. Acetylation of Lysine, no gene assigned. PMID 21962087. Closed in the default model.
- AKG + H+ + lysine + NADPH → H2O + NADP+ + saccharopine in the mitochondria. MAR04288 (EC 1.5.1.8), encoded by AASS. Closed in the default model.
- H2O + NAD+ + saccharopine → 2-aminoadipate 6-semialdehyde + glutamate + H+ + NADH in the mitochondria. MAR04667 (EC 1.5.1.9), encoded by AASS or SCCPDH. PMID 235294, 4774398. Closed in the default model.
- 2-aminoadipate 6-semialdehyde + H2O + NAD+ → 2 H+ + L-2-aminoadipate + NADH in the mitochondria. MAR04739 (EC 1.2.1.31), encoded by ALDH7A1. Closed in the default model.
- 2-oxoadipate + glutamate → AKG + L-2-aminoadipate in the mitochondria. MAR04597 (EC 2.6.1.39), encoded by AADAT. PMID 8087205. Closed in the default model.
- H2O + NADP+ + saccharopine → 2-aminoadipate 6-semialdehyde + glutamate + H+ + NADPH in the mitochondria. MAR04668 (EC 1.5.1.10), encoded by AASS. PMID 2117549. Closed in the default model.